Pathway: Other glycan degradation - Microbacterium sp. HA-8
KEGG pathway mici00511
Organism: Microbacterium sp. HA-8 (Prokaryotes > Bacteria > Actinomycetota > Microbacterium)
The steps and any description are KEGG's general ones. This genome's genes are matched to them by orthology.
Class: Metabolism > Glycan biosynthesis and metabolism

Genes:
AB2L57_04965: beta-N-acetylhexosaminidase [K12373; EC 3.2.1.52]
AB2L57_15160: glycoside hydrolase N-terminal domain-containing protein [K15923; EC 3.2.1.51]
